One subsystem of 1_base (AuReMe/MeneVal), a genome-scale metabolic model of an organism or community that the file does not name: 9 reactions and 19 genes.

1. Enolase
   2-phospho-D-glycerate <=> H2O + phosphoenolpyruvate  (cytosol)
   Genes: (c1971) or (c3344) or (c4920)

2. Pyruvate kinase I
   H+ + phosphoenolpyruvate + ADP => pyruvate + ATP  (cytosol)
   Genes: (c2268) or (c2071)

3. Probable phosphoglycerate mutase 2
   2-phospho-D-glycerate <=> 3-phospho-D-glycerate  (cytosol)
   Genes: (c4438) or (c0831) or (c5482)

4. Transketolase 1
   D-sedoheptulose 7-phosphate + D-glyceraldehyde 3-phosphate <=> D-ribose 5-phosphate + D-xylulose 5-phosphate  (cytosol)
   Genes: (c2990) or (c4759) or (c3520) or (c4759 and c2990)

5. Ribose 5-phosphate isomerase A
   D-ribose 5-phosphate <=> D-ribulose 5-phosphate  (cytosol)
   Genes: (c3495) or (c5096)

6. Probable phosphoribulokinase
   D-ribulose 5-phosphate + ATP <=> H+ + D-ribulose-1,5-bisphosphate + ADP  (cytosol)
   Genes: c4130

7. Ribulose-phosphate 3-epimerase
   D-ribulose 5-phosphate <=> D-xylulose 5-phosphate  (cytosol)
   Genes: (c4156) or (c5091)

8. Transketolase 1
   D-erythrose 4-phosphate + D-xylulose 5-phosphate <=> β-D-fructofuranose 6-phosphate + D-glyceraldehyde 3-phosphate  (cytosol)
   Genes: (c3520) or (c4759 and c2990) or (c2990) or (c4759)

9. Transaldolase B
   D-sedoheptulose 7-phosphate + D-glyceraldehyde 3-phosphate <=> β-D-fructofuranose 6-phosphate + D-erythrose 4-phosphate  (cytosol)
   Genes: (c2989) or (c0012) or (c0910)

Subsystem: Rubisco shunt